722438.5 (emmamglass/PATHGENN): Pentose and glucuronate interconversions
Organism: Mycoplasmoides pneumoniae FH
6 reactions and 4 genes.
The model file names no subsystems; reactions are grouped by the subsystem or pathway that their identifiers have in BiGG, VMH, KEGG or MetaCyc, so a group may be only a fragment of its pathway.
Gene identifiers with a prefix, such as mpm:MPNA4930, appear to be sequence matches in KEGG and can belong to other species.

1. 3-dehydro-L-gulonate-6-phosphate carboxy-lyase (rxn04928_c), EC 4.1.1.85
   3-keto-L-gulonate-6-phosphate + H+ => L-Xylulose 5-phosphate + CO2  (cytosol)
   Genes: mpm:MPNA4930

2. Ribulose Phosphate 3 Epimerase (rxn33862_c), EC 5.-.-.-, 5.1.3.1, 5.1.3.22
   L-ribulose-5-phosphate <=> L-Xylulose 5-phosphate  (cytosol)
   Genes: mpj:MPNE_0572

3. L-ribulose-5-phosphate 4-epimerase (rxn04082_c), EC 5.1.3.4
   L-ribulose-5-phosphate <=> D-Xylulose5-phosphate  (cytosol)
   Genes: mpm:MPNA4980

4. GALU (rxn38117_c), EC 2.7.7.9
   Glucose-1-phosphate + UTP <=> PPi + UDP-glucose  (cytosol)
   Genes: mpm:MPNA6670

5. Ribitol:NAD+ 2-oxidoreductase (rxn15276_c), EC 1.1.1.56
   NAD + Ribitol => NADH + H+ + alpha-D-Ribulose  (cytosol)

6. ATP:D-ribulose 5-phosphotransferase (rxn15219_c), EC 2.7.1.16
   alpha-D-Ribulose + ATP => ADP + H+ + D-Ribulose5-phosphate  (cytosol)

Genes: mpm:MPNA4930, mpj:MPNE_0572, mpm:MPNA4980, mpm:MPNA6670